One subsystem of Lactobacillus ruminis S23 (Tjmoutinho/Lactobacillus), a genome-scale metabolic model of Ligilactobacillus ruminis S23: 9 reactions and 10 genes.
The model file names no subsystems; reactions are grouped by the subsystem or pathway that their identifiers have in BiGG, VMH, KEGG or MetaCyc, so a group may be only a fragment of its pathway.

1. sn-Glycero-3-phosphocholine glycerophosphohydrolase, EC 3.1.4.2, 3.1.4.46
   H2O + Glycerophosphocholine → H+ + Glycerol-3-phosphate + Choline  (cytosol)
   Genes: 1402207_._4_._peg_._1116 or 1402207_._4_._peg_._2132 or 1402207_._4_._peg_._2133

2. sn-Glycerol-3-phosphate:NADP+ 2-oxidoreductase, EC 1.1.1.94
   NADP + Glycerol-3-phosphate ⇌ NADPH + H+ + Glycerone-phosphate  (cytosol)
   Genes: 1402207_._4_._peg_._410 or 1402207_._4_._peg_._410

3. sn-Glycerol-3-phosphate:NAD+ 2-oxidoreductase, EC 1.1.1.8, 1.1.1.94
   NAD + Glycerol-3-phosphate ⇌ NADH + H+ + Glycerone-phosphate  (cytosol)
   Genes: 1402207_._4_._peg_._410 or 1402207_._4_._peg_._410

4. Acyl-CoA:glycerone-phosphate O-acyltransferase, EC 2.3.1.42
   Glycerone-phosphate + Acyl-CoA ⇌ CoA + Acylglycerone phosphate  (cytosol)
   Genes: 1402207_._4_._peg_._1050 or 1402207_._4_._peg_._421

5. CTP:sn-glycerol-3-phosphate cytidylyltransferase, EC 2.7.7.39
   CTP + Glycerol-3-phosphate ⇌ PPi + CDPglycerol  (cytosol)
   Genes: 1402207_._4_._peg_._212

6. ATP:choline phosphotransferase, EC 2.7.1.32
   ATP + Choline ⇌ ADP + H+ + Phosphocholine  (cytosol)
   Genes: 1402207_._4_._peg_._1315

7. CTP:ethanolamine-phosphate cytidylyltransferase, EC 2.7.7.14
   CTP + Phosphoethanolamine ⇌ PPi + CDPethanolamine  (cytosol)
   Genes: 1402207_._4_._peg_._1460

8. sn-Glycero-3-phosphoethanolamine glycerophosphohydrolase, EC 3.1.4.2, 3.1.4.46
   H2O + Glycerophosphoethanolamine → H+ + Glycerol-3-phosphate + Aminoethanol  (cytosol)
   Genes: 1402207_._4_._peg_._1116 or 1402207_._4_._peg_._2132 or 1402207_._4_._peg_._2133

9. ethanolamine ammonia-lyase (acetaldehyde-forming), EC 4.3.1.7
   Aminoethanol → NH3 + Acetaldehyde  (cytosol)
   Genes: 1402207_._4_._peg_._464

Subsystem: Glycerophospholipid metabolism